AGORA2 Staphylococcus aureus subsp aureus JKD6159: genome-scale metabolic model of Staphylococcus aureus subsp aureus JKD6159 (version 2.01)
AGORA2 reconstructs the metabolism of human-associated microbes: drafts from KBase/ModelSEED refined with the DEMETER pipeline (Heinken et al. 2023, PMID 36658342).

The model has 1412 reactions, 1174 metabolites and 837 genes. Metabolites by compartment: cytosol 1005, extracellular space 169.

Subsystems (reactions, genes):
- Transport, extracellular: 192, 151
- Exchange/demand reaction: 186, 111
- Glycerophospholipid metabolism: 161, 23
- Fatty acid synthesis: 124, 11
- Cell wall biosynthesis: 74, 33
- Nucleotide interconversion: 67, 31
- Valine, leucine, and isoleucine metabolism: 33, 26
- Glycolysis/gluconeogenesis: 32, 31
- Arginine and proline metabolism: 25, 27
- Ubiquinone and other terpenoid-quinone biosynthesis: 24, 10
- Folate metabolism: 24, 18
- Pyrimidine synthesis: 23, 14
- Pyruvate metabolism: 22, 26
- Citric acid cycle: 21, 21
- Glycine, serine, alanine, and threonine metabolism: 21, 22
- Pentose phosphate pathway: 21, 19
- Methionine and cysteine metabolism: 19, 21
- Peptide metabolism: 18, 3
- Histidine metabolism: 17, 16
- Reactions with no subsystem: 15, 22
- Vitamin B2 metabolism: 14, 13
- Aminosugar metabolism: 13, 16
- Vitamin B12 metabolism: 11, 3
- CoA synthesis: 11, 10
- Purine synthesis: 11, 12
- Phenylalanine metabolism: 11, 12
- Purine catabolism: 10, 10
- Heme synthesis: 10, 10
- Pyrimidine catabolism: 10, 4
- NAD metabolism: 10, 9
- Galactose metabolism: 9, 6
- Tryptophan metabolism: 9, 14
- Fatty acid oxidation: 9, 8
- Thiamine metabolism: 9, 9
- Lysine metabolism: 8, 10
- Alanine and aspartate metabolism: 8, 8
- Drug metabolism: 7, 4
- Glutamate metabolism: 7, 8
- Terpenoid backbone biosynthesis: 7, 5
- Glyoxylate and dicarboxylate metabolism: 7, 8
- Glutathione metabolism: 6, 4
- Urea cycle: 6, 6
- Cholesterol metabolism: 6, 5
- Fructose and mannose metabolism: 6, 6
- Propanoate metabolism: 5, 7
- Butanoate metabolism: 5, 5
- Biotin metabolism: 5, 6
- Squalene and cholesterol synthesis: 5, 6
- Starch and sucrose metabolism: 5, 4
- Unassigned: 5, 4
- Beta-alanine metabolism: 4, 3
- Nucleotide salvage pathway: 4, 4
- Pentose and glucuronate interconversions: 3, 3
- Tetrahydrobiopterin metabolism: 3, 2
- Naphthalene degradation: 3, 1
- Inositol phosphate metabolism: 3, 1
- Tyrosine metabolism: 3, 5
- ROS detoxification: 3, 8
- Polycyclic aromatic hydrocarbon degradation: 2, 1
- Vitamin B6 metabolism: 2, 3
- Aminobenzoate degradation: 2, 2
- Methane metabolism: 2, 2
- Oxidative phosphorylation: 2, 6
- tRNA Charging: 2, 2
- Nitrogen metabolism: 2, 1
- Sulfur metabolism: 2, 5
- Benzoate degradation: 1, 1
- Miscellaneous: 1, 0
- Selenoamino acid metabolism: 1, 1
- Biosynthesis of siderophore group nonribosomal peptides: 1, 1
- Lipoate metabolism: 1, 2
- Others: 1, 1